One subsystem of 2014_10_29_dead (marichards/methanococcus), a genome-scale metabolic model of an organism or community that the file does not name: 3 reactions and 3 genes.
The model file names no subsystems; reactions are grouped by the subsystem or pathway that their identifiers have in BiGG, VMH, KEGG or MetaCyc, so a group may be only a fragment of its pathway.

1. ATP:pyruvate,water phosphotransferase, EC 2.7.9.2
   H2O + ATP + Pyruvate => H + Phosphate + Phosphoenolpyruvate + AMP  (cytosol)
   Genes: mmp1094

2. Acetyl-CoA:formate C-acetyltransferase, EC 2.3.1.54
   CoA + Pyruvate => Acetyl-CoA + Formate  (cytosol)
   Genes: mmp0580

3. (S)-Malate:NADP+ oxidoreductase, EC 1.1.1.82
   H + NADPH + Oxaloacetate => NADP + L-Malate  (cytosol)
   Genes: mmp0645

Subsystem: Pyruvate metabolism